AGORA2 Salmonella enterica subsp enterica serovar Agona str 15 H 03: Nucleotide interconversion
Organism: Salmonella enterica subsp enterica serovar Agona str 15 H 03
84 reactions and 68 genes.

1. 2,3-Cyclic UMP 3-nucleotidohydrolase, EC 3.1.4.16
   2,3-cyclic UMP(1-) + H2O => 3-UMP(2-) + H+  (cytosol)
   Genes: WP_000589380.1 or SA15_RS26710

2. 2,3-Cyclic CMP 3-nucleotidohydrolase, EC 3.1.4.16
   2,3-Cyclic CMP + H2O => 3-cmp + H+  (cytosol)
   Genes: SA15_RS26710 or WP_000589380.1

3. 2,3-Cyclic AMP 3-nucleotidohydrolase, EC 3.1.4.16
   2,3-Cyclic AMP + H2O => 3-AMP(2-) + H+  (cytosol)
   Genes: SA15_RS26710 or WP_000589380.1

4. 2,3-Cyclic GMP 3-nucleotidohydrolase, EC 3.1.4.16
   2,3-Cyclic GMP + H2O => 3-GMP + H+  (cytosol)
   Genes: SA15_RS26710 or WP_000589380.1

5. Adenylate Kinase, EC 2.7.4.3
   AMP + ATP <=> 2 ADP  (cytosol)
   Genes: 1265680.3.790_17.peg

6. adenylate kinase (Inorganic triphosphate), EC 2.7.4.3
   AMP + triphosphate(5-) <=> ADP + Diphosphate  (cytosol)
   Genes: SA15_RS10370 or WP_001220237.1

7. Adentylate Kinase (GTP), EC 2.7.4.10, 2.7.4.4
   AMP + GTP <=> ADP + GDP  (cytosol)
   Genes: 1265680.3.790_17.peg

8. Adenylate Cyclase, EC 4.6.1.1
   ATP => 3,5-cyclic AMP(1-) + Diphosphate  (cytosol)
   Genes: (SA15_RS13915 or SA15_RS24390 or WP_000281716.1) or (SA15_RS13915 or WP_000281716.1 or SA15_RS24390)

9. 3, 5-Cyclic-Nucleotide Phosphodiesterase, EC 3.1.4.17, 3.1.4.53
   3,5-cyclic AMP(1-) + H2O => AMP + H+  (cytosol)
   Genes: SA15_RS08190

10. ADPribose Diphosphatase, EC 3.6.1.13
   ADPribose + H2O => AMP + 2 H+ + alpha-D-Ribose 5-phosphate  (cytosol)
   Genes: SA15_RS08200

11. AMP nucleosidase, EC 3.2.2.4
   AMP + H2O => Adenine + alpha-D-Ribose 5-phosphate  (cytosol)
   Genes: SA15_RS20520 or WP_000428200.1

12. Purine-Nucleoside Phosphorylase (Adenosine), EC 2.4.2.1
   Adenosine + phosphate <=> Adenine + alpha-D-Ribose 1-phosphate  (cytosol)
   Genes: SA15_RS23690 or SA15_RS13860 or (WP_000224864.1 or WP_001119748.1)

13. Purine-Nucleoside Phosphorylase (Xanthosine), EC 2.4.2.-, 2.4.2.1
   phosphate + xanthosine <=> alpha-D-Ribose 1-phosphate + Xanthine  (cytosol)
   Genes: SA15_RS23690 or SA15_RS13860 or (WP_001119748.1 or WP_000224864.1)

14. Ap4A hydrolase, EC 3.6.1.41
   P(1),P(4)-bis(5-adenosyl) tetraphosphate(4-) + H2O => 2 ADP + 2 H+  (cytosol)
   Genes: SA15_RS08405

15. 3, 5-Bisphosphate Nucleotidase, EC 3.1.3.7, 3.1.3.97
   H2O + adenosine 3,5-bismonophosphate(4-) => AMP + phosphate  (cytosol)
   Genes: SA15_RS26715 or WP_001241923.1

16. 3,5-Cyclic-nucleotide 5-nucleotidohydrolase
   3,5-Cyclic nucleotide + H2O <=> Nucleoside 5-phosphate  (cytosol)
   Genes: SA15_RS08190

17. ATPcytidine 5-Phosphotransferase, EC 2.7.1.213, 2.7.1.48
   ATP + Cytidine => ADP + CMP + H+  (cytosol)
   Genes: SA15_RS19915 or WP_000132082.1 or (WP_000806795.1 or SA15_RS07185)

18. cytidine kinase (GTP), EC 2.7.1.213, 2.7.1.48
   Cytidine + GTP => CMP + GDP + H+  (cytosol)
   Genes: SA15_RS19915 or WP_000132082.1 or (WP_000806795.1 or SA15_RS07185)

19. Cytidylate Kinase (CMP), EC 2.7.4.14, 2.7.4.25
   ATP + CMP <=> ADP + CDP  (cytosol)
   Genes: WP_000125007.1 or SA15_RS21685

20. adenylate kinase (CTP)
   AMP + CTP <=> ADP + CDP  (cytosol)
   Genes: 1265680.3.790_17.peg

21. Nucleoside-Diphosphate Kinase (ATP:CDP), EC 2.7.4.6
   ATP + CDP <=> ADP + CTP  (cytosol)
   Genes: SA15_RS13340 or WP_000963846.1

22. dCTP deaminase, EC 3.5.4.13
   CTP + H2O + H+ => Ammonium + UTP  (cytosol)
   Genes: SA15_RS19920 or WP_001234783.1

23. CTP Synthase (NH3), EC 6.3.4.2
   ATP + Ammonium + UTP => ADP + CTP + 2 H+ + phosphate  (cytosol)
   Genes: SA15_RS07030 or (WP_000207646.1 or SA15_RS14310)

24. ribonucleoside-triphosphate reductase (CTP), EC 1.17.4.2
   CTP + Reduced thioredoxin => dCTP + H2O + Oxidized thioredoxin  (cytosol)
   Genes: SA15_RS26950

25. adenylate kinase (dCTP)
   AMP + dCTP <=> ADP + dCDP  (cytosol)
   Genes: 1265680.3.790_17.peg

26. Cytidylate Kinase (dCMP), EC 2.7.4.13, 2.7.4.14, 2.7.4.25
   ATP + dCMP <=> ADP + dCDP  (cytosol)
   Genes: SA15_RS21685 or WP_000125007.1

27. Nucleoside-Diphosphate Kinase (ATP:dCDP), EC 2.7.4.6
   ATP + dCDP <=> ADP + dCTP  (cytosol)
   Genes: SA15_RS13340 or WP_000963846.1

28. dCTP deaminase, EC 3.5.4.13
   dCTP + H2O + H+ => dUTP + Ammonium  (cytosol)
   Genes: WP_001234783.1 or SA15_RS19920

29. adenylate kinase (dUTP)
   AMP + dUTP <=> ADP + dUDP  (cytosol)
   Genes: 1265680.3.790_17.peg

30. Nucleoside-Diphosphate Kinase (ATP:dUDP), EC 2.7.4.6
   ATP + dUDP <=> ADP + dUTP  (cytosol)
   Genes: SA15_RS13340 or WP_000963846.1

31. ATP:dUMP Phosphotransferase, EC 3.2.1.18
   ATP + dUMP <=> ADP + dUDP  (cytosol)
   Genes: SA15_RS22395 or WP_000046966.1

32. UTPcytidine 5-phosphotransferase, EC 2.7.1.48
   Cytidine + UTP => CMP + H+ + UDP  (cytosol)
   Genes: SA15_RS19915 or WP_000132082.1 or (WP_000806795.1 or SA15_RS07185)

33. Nucleoside-Diphosphate Kinase (ATP:UDP), EC 2.7.4.6
   ATP + UDP <=> ADP + UTP  (cytosol)
   Genes: 1265680.3.1441_16.peg

34. ribonucleoside-triphosphate reductase (UTP), EC 1.17.4.2
   Reduced thioredoxin + UTP => dUTP + H2O + Oxidized thioredoxin  (cytosol)
   Genes: SA15_RS26950

35. Uridine triphosphate:AMP phosphotransferase, EC 2.7.4.10
   AMP + UTP <=> ADP + UDP  (cytosol)
   Genes: 1265680.3.790_17.peg

36. Ribonucleoside-Diphosphate Reductase (CDP), EC 1.17.4.1
   CDP + Reduced thioredoxin => dCDP + H2O + Oxidized thioredoxin  (cytosol)
   Genes: SA15_RS23265 or (SA15_RS11310 and SA15_RS11300 and SA15_RS11305) or SA15_RS23260

37. Deoxyguanylate Kinase (dGMP:ATP), EC 2.7.4.12, 2.7.4.13, 2.7.4.8
   ATP + dGMP <=> ADP + dGDP  (cytosol)
   Genes: (WP_000046966.1 or SA15_RS22395) or (SA15_RS22395 or WP_000046966.1)

38. adenylate kinase (dGTP)
   AMP + dGTP <=> ADP + dGDP  (cytosol)
   Genes: 1265680.3.790_17.peg

39. Nucleoside-Diphosphate Kinase (ATP:dGDP), EC 2.7.4.6
   ATP + dGDP <=> ADP + dGTP  (cytosol)
   Genes: SA15_RS13340 or WP_000963846.1

40. Deoxyuridine Kinase (ATP:Deoxyuridine), EC 2.7.1.145, 2.7.1.21
   ATP + Deoxyuridine => ADP + dUMP + H+  (cytosol)
   Genes: (SA15_RS17825 or WP_000068097.1) or WP_001173663.1

41. Thymidylate Synthase, EC 2.1.1.45
   dUMP + 5,10-Methylenetetrahydrofolate => 7,8-Dihydrofolate + dTMP  (cytosol)
   Genes: 1265680.3.97_20.peg

42. DTMP Kinase, EC 2.7.4.12, 2.7.4.13, 2.7.4.9
   ATP + dTMP => ADP + dTDP  (cytosol)
   Genes: WP_000535396.1 or SA15_RS19015

43. adenylate kinase (dTTP)
   AMP + dTTP <=> ADP + dTDP  (cytosol)
   Genes: 1265680.3.790_17.peg

44. Nucleoside-Diphosphate Kinase (ATP:dTDP), EC 2.7.4.6
   ATP + dTDP <=> ADP + dTTP  (cytosol)
   Genes: SA15_RS13340 or WP_000963846.1

45. Deoxyuridine Phosphorylase, EC 2.4.2.1, 2.4.2.2, 2.4.2.3, 2.4.2.4
   Deoxyuridine + phosphate <=> 2-Deoxy-D-ribose 1-phosphate + uracil  (cytosol)
   Genes: SA15_RS23690 or (WP_000224864.1 or WP_001119748.1)

46. guanosine-5-triphosphate,3-diphosphate diphosphatase, EC 3.6.1.40
   Guanosine 3-diphosphate 5-triphosphate + H2O => H+ + phosphate + Guanosine 3,5-bis(diphosphate)  (cytosol)
   Genes: WP_001089447.1 or SA15_RS24285

47. guanosine-3,5-bis(diphosphate) 3-diphosphatase, EC 3.1.7.2
   H2O + Guanosine 3,5-bis(diphosphate) => GDP + Diphosphate  (cytosol)
   Genes: SA15_RS22405 or SA15_RS07085

48. Inosine hydrolase, EC 3.2.2.8
   H2O + Inosine => Hypoxanthine + D-ribose  (cytosol)
   Genes: SA15_RS24080

49. Nucleoside-Diphosphate Kinase (ATP:GDP), EC 2.7.4.6
   ATP + GDP <=> ADP + GTP  (cytosol)
   Genes: SA15_RS13340 or WP_000963846.1

50. Nucleoside-Diphosphate Kinase (ATP:DIDP), EC 2.7.4.6
   ATP + dIDP <=> ADP + dITP(4-)  (cytosol)
   Genes: WP_000963846.1

51. ATP:nucleoside-phosphate phosphotransferase
   ATP + Nucleoside phosphate <=> ADP + Nucleoside diphosphate  (cytosol)
   Genes: WP_000046966.1 or SA15_RS22395

52. 5-Nucleotidase (dAMP), EC 3.1.3.5, 3.1.3.89
   dAMP(2-) + H2O => 2-deoxyadenosine + phosphate  (cytosol)
   Genes: SA15_RS10400 or SA15_RS23995 or SA15_RS22055

53. Deoxyadenosine Deaminase, EC 3.5.4.4
   2-deoxyadenosine + H2O + H+ => Deoxyinosine + Ammonium  (cytosol)
   Genes: SA15_RS09365 or WP_000565565.1

54. 5-Nucleotidase (AMP), EC 3.1.3.5
   AMP + H2O => Adenosine + phosphate  (cytosol)
   Genes: SA15_RS22055 or SA15_RS23995 or SA15_RS10400

55. Adenosine Kinase, EC 2.7.1.20, 2.7.1.74
   Adenosine + ATP => ADP + AMP + H+  (cytosol)
   Genes: WP_001270913.1 or SA15_RS08670

56. 5-Nucleotidase (dGMP), EC 3.1.3.5, 3.1.3.89
   dGMP + H2O => Deoxyguanosine + phosphate  (cytosol)
   Genes: SA15_RS10400 or SA15_RS22055 or SA15_RS23995

57. 3, 5-Cyclic-Nucleotide Phosphodiesterase, EC 3.1.4.17, 3.1.4.35
   3,5-cyclic GMP(1-) + H2O => GMP + H+  (cytosol)
   Genes: SA15_RS08190

58. Guanylate Kinase (GMP:ATP), EC 2.7.4.8
   ATP + GMP <=> ADP + GDP  (cytosol)
   Genes: (SA15_RS22395 or WP_000046966.1) or (SA15_RS22395 or WP_000046966.1)

59. guanylate kinase (GMPdATP), EC 2.7.4.8
   dATP + GMP <=> dADP + GDP  (cytosol)
   Genes: WP_000046966.1 or SA15_RS22395

60. adenylate kinase (dATP)
   AMP + dATP <=> ADP + dADP  (cytosol)
   Genes: 1265680.3.790_17.peg

61. Nucleoside-Diphosphate Kinase (ATP:dADP), EC 2.7.4.6
   ATP + dADP <=> ADP + dATP  (cytosol)
   Genes: SA15_RS13340 or WP_000963846.1

62. ATP:AMP Phosphotransferase Ec:2.7.4.11
   ATP + dAMP(2-) <=> ADP + dADP  (cytosol)
   Genes: SA15_RS10370 or WP_001220237.1

63. GMP Reductase, EC 1.7.1.7
   GMP + 2 H+ + NADPH => IMP + NADP+ + Ammonium  (cytosol)
   Genes: 1265680.3.417.peg

64. Adenylosuccinate Synthase, EC 6.3.4.4
   L-aspartate + GTP + IMP => N6-(1,2-Dicarboxyethyl)-AMP + GDP + 2 H+ + phosphate  (cytosol)
   Genes: 1265680.3.4375.peg

65. IMP Dehydrogenase, EC 1.1.1.205
   H2O + IMP + NAD+ => H+ + NADH + Xanthosine 5-phosphate  (cytosol)
   Genes: 1265680.3.1460_19.peg

66. GMP Synthase, EC 6.3.5.2
   ATP + L-glutamine + H2O + Xanthosine 5-phosphate => AMP + L-glutamate + GMP + 2 H+ + Diphosphate  (cytosol)
   Genes: 1265680.3.1459_17.peg

67. 5-Nucleotidase (GMP), EC 3.1.3.5
   GMP + H2O => Guanosine + phosphate  (cytosol)
   Genes: SA15_RS23995 or SA15_RS22055 or SA15_RS10400

68. Guanosine ribohydrolase, EC 3.2.2.1
   Guanosine + H2O => Guanine + D-ribose  (cytosol)
   Genes: SA15_RS24080

69. guanosine kinase, EC 2.7.1.73
   ATP + Guanosine => ADP + GMP + H+  (cytosol)
   Genes: SA15_RS10385

70. Guanosine Aminohydrolase, EC 3.5.4.15
   Guanosine + H2O + H+ <=> Ammonium + xanthosine  (cytosol)
   Genes: SA15_RS20135

71. Xanthosine hydrolase, EC 3.2.2.8
   H2O + xanthosine => D-ribose + Xanthine  (cytosol)
   Genes: SA15_RS24080

72. 5-Nucleotidase (XMP), EC 3.1.3.5
   H2O + Xanthosine 5-phosphate => phosphate + xanthosine  (cytosol)
   Genes: SA15_RS22055 or SA15_RS23995 or SA15_RS10400

73. Ribonucleoside-Diphosphate Reductase (ADP), EC 1.17.4.1
   ADP + Reduced thioredoxin => dADP + H2O + Oxidized thioredoxin  (cytosol)
   Genes: SA15_RS23265 or (SA15_RS11305 and SA15_RS11300 and SA15_RS11310) or SA15_RS23260

74. Ribonucleoside-Diphosphate Reductase (GDP), EC 1.17.4.1
   GDP + Reduced thioredoxin => dGDP + H2O + Oxidized thioredoxin  (cytosol)
   Genes: SA15_RS23265 or (SA15_RS11300 and SA15_RS11310 and SA15_RS11305) or SA15_RS23260

75. Ribonucleoside-Diphosphate Reductase (UDP), EC 1.17.4.1
   Reduced thioredoxin + UDP => dUDP + H2O + Oxidized thioredoxin  (cytosol)
   Genes: SA15_RS23265 or (SA15_RS11310 and SA15_RS11300 and SA15_RS11305) or SA15_RS23260

76. ribonucleoside-triphosphate reductase (ATP), EC 1.17.4.2
   ATP + Reduced thioredoxin => dATP + H2O + Oxidized thioredoxin  (cytosol)
   Genes: SA15_RS26950

77. ribonucleoside-triphosphate reductase (GTP), EC 1.17.4.2
   GTP + Reduced thioredoxin => dGTP + H2O + Oxidized thioredoxin  (cytosol)
   Genes: SA15_RS26950

78. Sulfate Adenylyltransferase, EC 2.7.7.4
   ATP + H+ + sulfate => 5-adenylyl sulfate(2-) + Diphosphate  (cytosol)
   Genes: 1265680.3.11_9.peg or 1265680.3.12_10.peg

79. Adenylyl-Sulfate Kinase, EC 2.7.1.25
   5-adenylyl sulfate(2-) + ATP => ADP + H+ + Phosphoadenosine phosphosulfate  (cytosol)
   Genes: 1265680.3.10.peg

80. 3, 5-Bisphosphate Nucleotidase (Paps), EC 3.1.3.7
   H2O + Phosphoadenosine phosphosulfate => 5-adenylyl sulfate(2-) + phosphate  (cytosol)
   Genes: WP_001241923.1

81. Thymidine Kinase (ATP:Thymidine), EC 2.7.1.145, 2.7.1.21
   ATP + Thymidine => ADP + dTMP + H+  (cytosol)
   Genes: (WP_000068097.1 or SA15_RS17825) or WP_001173663.1

82. UMP Kinase, EC 2.7.4.14, 2.7.4.22, 2.7.4.4
   ATP + UMP <=> ADP + UDP  (cytosol)
   Genes: (WP_001220237.1 or SA15_RS10370) or (WP_000046966.1 or SA15_RS22395)

83. ITPcytidine 5-phosphotransferase, EC 2.7.4.14
   Cytidine + ITP(3-) => CMP + H+ + IDP(3-)  (cytosol)
   Genes: (WP_000125007.1 or SA15_RS21685) or (SA15_RS07185 or WP_000806795.1)

84. Nucleoside-Diphosphate Kinase (ATP:IDP), EC 2.7.4.6
   ATP + IDP(3-) <=> ADP + ITP(3-)  (cytosol)
   Genes: SA15_RS13340 or WP_000963846.1